105841.0 (lanl/friendlyNets): glycine biosynthesis II
Organism: Anaerostipes caccae
3 reactions.
The model file names no subsystems; reactions are grouped by the subsystem or pathway that their identifiers have in BiGG, VMH, KEGG or MetaCyc, so a group may be only a fragment of its pathway.

1. RXN-8629, EC 1.8.1.4
   DIHYDROLIPOYL-GCVH + NAD => PROTEIN-LIPOYLLYSINE + NADH + H+  (cytosol)

2. glycine:H-protein-lipoyllysine oxidoreductase (decarboxylating, acceptor-amino-methylating), EC 1.4.4.2
   Glycine + H+ + PROTEIN-LIPOYLLYSINE => CO2 + AMINOMETHYLDIHYDROLIPOYL-GCVH  (cytosol)

3. [protein]-8-S-aminomethyldihydrolipoyllysine:tetrahydrofolate aminomethyltransferase (ammonia-forming), EC 2.1.2.10
   AMINOMETHYLDIHYDROLIPOYL-GCVH + Tetrahydrofolate => NH3 + 5-10-Methylenetetrahydrofolate + DIHYDROLIPOYL-GCVH  (cytosol)